Galactose Degradation/Leloir Pathway (SMP0438652)

Organism: Campylobacter upsaliensis JV21
Category: Metabolite Pathway / Metabolic
Propagated by homology from SMP0000903

Summary
The degradation of galactose, also known as Leloir pathway, requires 3 main enzymes once Beta-D-galactose has been converted to galactose through an Aldose-1-epimerase. These are: galactokinase , galactose-1-phosphate uridylyltransferase and UDP-glucose 4-epimerase. Beta-D-galactose can be uptaken from the environment through a galactose proton symporter. It can also be produced by lactose degradation involving a lactose permease to uptake lactose from the environment and a beta-galactosidase to turn lactose into Beta-D-galactose. Galactose is degraded through the following process: Beta-D-galactose is introduced into the cytoplasm through a galactose proton symporter, or it can be synthesized from an alpha lactose that is introduced into the cytoplasm through a lactose permease. Alpha lactose interacts with water through a beta-galactosidase resulting in a beta-D-glucose and beta-D-galactose. Beta-D-galactose is isomerized into D-galactose. D-Galactose undergoes phosphorylation through a galactokinase, hence producing galactose 1 phosphate. On the other side of the pathway, a gluose-1-phosphate (product of the interaction of alpha-D-glucose 6-phosphate with a phosphoglucomutase resulting in a alpha-D-glucose-1-phosphate, an isomer of Glucose 1-phosphate, or an isomer of Beta-D-glucose 1-phosphate) interacts with UTP and a hydrogen ion in order to produce a uridine diphosphate glucose. This is followed by the interaction of galactose-1-phosphate with an established amount of uridine diphosphate glucose through a galactose-1-phosphate uridylyltransferase, which in turn output a glucose-1-phosphate and a uridine diphosphate galactose. The glucose -1-phosphate is transformed into a uridine diphosphate glucose through UTP--glucose-1-phosphate uridylyltransferase. The product, uridine diphosphate glucose, can undergo a reversible reaction in which it can be turned into uridine diphosphategalactose through an UDP-glucose 4-epimerase, and so the cycle can keep going as long as more lactose or galactose is imported into the cell.